E. coli iJR904 (bioasp/meneco-pp): genome-scale metabolic model of an organism or community that the file does not name
File 2119.sbml in the GitHub repository bioasp/meneco-pp.

The model has 646 reactions, 904 metabolites and 0 genes. Metabolites by compartment: cytosol 618, boundary 143, extraorganism 143.
The model file names no subsystems; reactions are grouped by the subsystem or pathway that their identifiers have in BiGG, VMH, KEGG or MetaCyc, so a group may be only a fragment of its pathway.

Subsystems (reactions, genes):
- Exchange/demand reaction: 85, 0
- Cofactor and Prosthetic Group Biosynthesis: 75, 0
- Alternate Carbon Metabolism: 70, 0
- Nucleotide Salvage Pathway: 52, 0
- Transport, extracellular: 51, 0
- Transport: 49, 0
- Cell Envelope Biosynthesis: 31, 0
- Arginine and proline metabolism: 28, 0
- Oxidative Phosphorylation: 23, 0
- Purine and Pyrimidine Biosynthesis: 15, 0
- Membrane Lipid Metabolism: 12, 0
- Glycolysis / Gluconeogenesis: 11, 0
- Reactions with no subsystem: 10, 0
- Valine, leucine, and isoleucine metabolism: 8, 0
- Lipopolysaccharide Biosynthesis / Recycling: 8, 0
- Tyrosine, Tryptophan, and Phenylalanine Metabolism: 8, 0
- Methionine Metabolism: 7, 0
- Pentose phosphate pathway: 7, 0
- Exchange and demand reactions: 7, 0
- Citric Acid Cycle: 6, 0
- Threonine and Lysine Metabolism: 6, 0
- Putative Transporters: 6, 0
- Anaplerotic Reactions: 6, 0
- Cysteine Metabolism: 5, 0
- Folate Metabolism: 5, 0
- Pyruvate metabolism: 4, 0
- Alanine and Aspartate Metabolism: 4, 0
- Histidine metabolism: 4, 0
- Nitrogen metabolism: 3, 0
- Glycine and Serine Metabolism: 3, 0
- ATP-driven transport: 2, 0
- ROS Detoxification: 2, 0
- Fatty Acid Metabolism: 2, 0
- Glycine, serine, alanine, and threonine metabolism: 2, 0
- Glutamate metabolism: 2, 0
- Glyoxylate Metabolism: 2, 0
- Glycerophospholipid metabolism: 2, 0
- Alternate Carbon: 1, 0
- Methionine and cysteine metabolism: 1, 0
- Purine catabolism: 1, 0
- ARG transport: 1, 0
- Biomass and maintenance functions: 1, 0
- Alternate Carbon and Nitrogen source, Amines and Polyamines Metabolism: 1, 0
- Secondary transporters: 1, 0
- Galactose metabolism: 1, 0
- Butanoate metabolism: 1, 0
- Energy Metabolism: 1, 0
- Ubiquinone and other terpenoid-quinone biosynthesis: 1, 0
- Polyprenyl Metabolism: 1, 0
- Methylglyoxal Metabolism: 1, 0
- Propanoate metabolism: 1, 0
- Oxidoreduction of electron transfer metabolites: 1, 0
- ORN transport: 1, 0
- Peptidoglycan Metabolism: 1, 0
- PEP-dependent transporter: 1, 0
- Selenoamino acid metabolism: 1, 0
- SUCC transport: 1, 0
- FUM transport: 1, 0
- Starch and sucrose metabolism: 1, 0
- Glyoxylate and dicarboxylate metabolism: 1, 0